One subsystem of Lreu_I5007 (Lactobacillus_reuteri_MM41A_GEM), a genome-scale metabolic model of Limosilactobacillus reuteri: 111 reactions and 206 genes.
The model file names no subsystems; reactions are grouped by the subsystem or pathway that their identifiers have in BiGG, VMH, KEGG or MetaCyc, so a group may be only a fragment of its pathway.

1. 2 hydroxy 3 methylbutanoate transport
   2 hydroxy 3 methyl butanoate [cytosol] + H+ [cytosol] → 2 hydroxy 3 methyl butanoate [extracellular space] + H+ [extracellular space]

2. 2 hydroxy 3 methylpentanoate transport
   2 hydroxy 3 methyl pentanoate [cytosol] + H+ [cytosol] → 2 hydroxy 3 methyl pentanoate [extracellular space] + H+ [extracellular space]

3. L 2 hydroxycaproate transport
   L 2 hydroxyisocaproate [cytosol] + H+ [cytosol] ⇌ L 2 hydroxyisocaproate [extracellular space] + H+ [extracellular space]

4. 3 methylbutanal transport
   3 methylbutanal [cytosol] ⇌ 3 methylbutanal [extracellular space]

5. 3 methylbutanoic acid transport H symport
   3 methylbutanoic acid [cytosol] + H+ [cytosol] ⇌ 3 methylbutanoic acid [extracellular space] + H+ [extracellular space]

6. N acetylgalactosamine PTS
   N Acetyl D galactosamine [extracellular space] + Phosphoenolpyruvate [cytosol] → N Acetyl D galactosamine 6 phosphate C8H16NO9P [cytosol] + Pyruvate [cytosol]
   Genes: (lp_2647_missing and lp_2648_missing and lp_2649_missing and lp_2650_missing) and LRI_RS03105 and LRI_RS07350

7. N-Acetyl-D-glucosamine transport via PEP:Pyr PTS
   N-Acetyl-D-glucosamine [extracellular space] + Phosphoenolpyruvate [cytosol] → N-Acetyl-D-glucosamine 6-phosphate [cytosol] + Pyruvate [cytosol]
   Genes: (lp_2531_missing and LRI_RS03105 and LRI_RS07350) or (lp_2969_missing and LRI_RS03105 and LRI_RS07350)

8. R acetoin diffusion
   R Acetoin [extracellular space] ⇌ R Acetoin [cytosol]

9. 2 Aminoethyl phosphonate AEP transport via ABC system
   2 Aminoethyl phosphonate [extracellular space] + ATP [cytosol] + H2O [cytosol] → 2 Aminoethyl phosphonate [cytosol] + ADP [cytosol] + H+ [cytosol] + Phosphate [cytosol]
   Genes: (LLMG_RS01620_missing and LLMG_RS01625_missing and LLMG_RS01635_missing) or (LLMG_RS01620_missing and LLMG_RS01625_missing and LLMG_RS01630_missing)

10. apolipoprotein N acyl transferase
   Acetyl-CoA [cytosol] + H2O [cytosol] + 2,3,4,5-Tetrahydrodipicolinate [cytosol] ⇌ N Acetyl L 2 amino 6 oxopimelate [default] + CoA [cytosol]
   Genes: LRI_RS06385

11. L asparagine reversible transport via proton symport
   L-Asparagine [extracellular space] + H+ [extracellular space] → L-Asparagine [cytosol] + H+ [cytosol]

12. L aspartate reversible transport via proton symport
   L-Aspartate [extracellular space] + H+ [extracellular space] → L-Aspartate [cytosol] + H+ [cytosol]

13. ATP synthase three protons for one ATP
   ADP [cytosol] + 3 H+ [extracellular space] + Phosphate [cytosol] ⇌ ATP [cytosol] + H2O [cytosol] + 2 H+ [cytosol]
   Genes: ((LRI_RS07330 and LLMG_RS09750_missing and LRI_RS07305 and LLMG_RS09730_missing and LRI_RS07300 and LRI_RS07310 and LLMG_RS09755_missing and LLMG_RS09765_missing) or (lp_2363_missing and LRI_RS07300 and LRI_RS07305 and LRI_RS07310 and LRI_RS07315 and lp_2368_missing and lp_2369_missing and LRI_RS07330)) or (LRI_RS07295 or LRI_RS07310 or LRI_RS07315 or LRI_RS07320 or LAR_RS02470_missing or LRI_RS07330 or LRI_RS07305 or LRI_RS07300)

14. R R  butanediol transport
   (R,R)-2,3-Butanediol [cytosol] ⇌ R R 2 3 Butanediol [extracellular space]

15. Benzaldehyde transport
   Benzaldehyde [cytosol] ⇌ Benzaldehyde [extracellular space]

16. Methanethiol diffusion
   Methanethiol [extracellular space] ⇌ Methanethiol [cytosol]

17. Choline transport via ABC system
   ATP [cytosol] + Choline [extracellular space] + H2O [cytosol] → ADP [cytosol] + Choline [cytosol] + H+ [cytosol] + Phosphate [cytosol]
   Genes: ((lp_0367_missing and lp_0368_missing) or (LRI_RS08940 and LRI_RS08945 and lp_1609_missing and lp_1610_missing)) or (LRI_RS08935 or LRI_RS08940 or LRI_RS08945)

18. choline transport in/out via proton symport
   Choline [extracellular space] + H+ [extracellular space] ⇌ Choline [cytosol] + H+ [cytosol]
   Genes: LRI_RS08950

19. Citrate transport out via proton antiport
   Citrate [cytosol] + H+ [extracellular space] → Citrate [extracellular space] + H+ [cytosol] Closed in the default model.

20. p coumaric acid decarboxylase
   4_Coumarate [default] + H+ [cytosol] → 4 vinyl p coumaric acid [default] + CO2 [cytosol]
   Genes: LRI_RS00585

21. cobalt transport in/out via permease (no H+)
   Co2+ [cytosol] ⇌ Co2+ [extracellular space]
   Genes: LRI_RS00980

22. D-cysteine transport via ABC system
   ATP [cytosol] + D-Cysteine [extracellular space] + H2O [cytosol] → ADP [cytosol] + D-Cysteine [cytosol] + H+ [cytosol] + Phosphate [cytosol]
   Genes: LRI_RS08275 and LRI_RS08270 and LRI_RS08280

23. L-cysteine transport via ABC system, EC 3.6.3.21
   ATP [cytosol] + L-Cysteine [extracellular space] + H2O [cytosol] → ADP [cytosol] + L-Cysteine [cytosol] + H+ [cytosol] + Phosphate [cytosol]
   Genes: LRI_RS08275 and LRI_RS08270 and LRI_RS08280

24. MoaDcysteine sulfur transferase
   MPT synthase small subunit MoaD [default] + ATP [cytosol] + L-Cysteine [cytosol] + H2O [cytosol] → MPT synthase sulfurylated small subunit MoaD SH [default] + AMP [cytosol] + Diphosphate [cytosol] + L-Serine [cytosol]
   Genes: ((lp_1479_missing and LRI_RS04740 and (LRI_RS07115 and LRI_RS07120)) or ((LRI_RS06445 and LRI_RS06450) and lp_1479_missing and LRI_RS04740)) or (LRI_RS07120 or LRI_RS06450 or LRI_RS05345 or LRI_RS07115)

25. L serine reversible transport via proton symport
   H+ [extracellular space] + L-Serine [extracellular space] ⇌ H+ [cytosol] + L-Serine [cytosol]

26. L-serine transport out via proton antiport
   H+ [extracellular space] + L-Serine [cytosol] → H+ [cytosol] + L-Serine [extracellular space]
   Genes: LRI_RS02255 or LRI_RS02135 or LRI_RS02260

27. D-alanine transport via proton symport
   D-Alanine [extracellular space] + H+ [extracellular space] ⇌ D-Alanine [cytosol] + H+ [cytosol]
   Genes: LRI_RS03290 or LLMG_RS01930_missing

28. D alanine D lactate ligase reversible
   D-Alanine [cytosol] + ATP [cytosol] + D-Lactate [cytosol] ⇌ ADP [cytosol] + D Alanyl D lactate [default] + Phosphate [cytosol]
   Genes: LRI_RS07260

29. D Alanine ribitol teichoic acid ligase
   teichoic acid containing ribitol P [default] + 25 D-Alanine [cytosol] + 25 ATP [cytosol] → ribitol teichoic acid n25 with D Ala substitutions [default] + 25 ADP [cytosol] + 25 Phosphate [cytosol]
   Genes: (LRI_RS08600 and LRI_RS08605 and lp_2017_missing and LRI_RS08615) or (LRI_RS08600 and LRI_RS08605 and lp_1406_missing and LRI_RS08615)

30. Dihydroxyacetone transport via facilitated diffusion
   Dihydroxyacetone [default] ⇌ Dihydroxyacetone [cytosol]
   Genes: LRI_RS01425

31. Diacetyl diffusion
   Diacetyl [cytosol] ⇌ Diacetyl [extracellular space]

32. deoxyribose transport in via proton symporter
   Deoxyribose [default] + H+ [extracellular space] → Deoxyribose [cytosol] + H+ [cytosol]
   Genes: LRI_RS07690

33. D-serine transport via proton symport
   H+ [extracellular space] + D-Serine [extracellular space] ⇌ H+ [cytosol] + D-Serine [cytosol]
   Genes: LRI_RS03290 or LLMG_RS01930_missing

34. Iron (II) transport via ABC system
   ATP [cytosol] + Fe2+ [extracellular space] + H2O [cytosol] → ADP [cytosol] + Fe2+ [cytosol] + H+ [cytosol] + Phosphate [cytosol]
   Genes: LRI_RS05365

35. Iron (III) transport via ABC system, EC 3.6.3.30
   ATP [cytosol] + Iron (Fe3+) [extracellular space] + H2O [cytosol] → ADP [cytosol] + Iron (Fe3+) [cytosol] + H+ [cytosol] + Phosphate [cytosol]
   Genes: LRI_RS04665 and LLMG_RS01785_missing and LLMG_RS01790_missing and LLMG_RS01800_missing

36. Folate transport via proton simport
   Folate [extracellular space] + H+ [extracellular space] ⇌ Folate [cytosol] + H+ [cytosol]

37. Formate transport in via proton symport
   Formate [extracellular space] + H+ [extracellular space] ⇌ Formate [cytosol] + H+ [cytosol]

38. D-fructose transport via PEP:Pyr PTS
   D-Fructose [extracellular space] + Phosphoenolpyruvate [cytosol] → D-Fructose 1-phosphate [cytosol] + Pyruvate [cytosol]
   Genes: ((LRI_RS03105 and LLMG_RS07900_missing and LRI_RS07350) or (LRI_RS03105 and (LLMG_RS03765_missing or LLMG_RS03760_missing or LLMG_RS03755_missing) and LRI_RS07350)) or (lp_2097_missing and LRI_RS03105 and LRI_RS07350)

39. Galactitol transport via PEP:Pyr PTS
   Galactitol [extracellular space] + Phosphoenolpyruvate [cytosol] → Galactitol 1-phosphate [cytosol] + Pyruvate [cytosol]
   Genes: ((lp_3599_missing and lp_3600_missing and lp_3601_missing) or (LRI_RS01515 and lp_3547_missing and lp_3548_missing)) and LRI_RS03105 and LRI_RS07350

40. D galactose transport in via proton symport
   D-Galactose [extracellular space] + H+ [extracellular space] → D-Galactose [cytosol] + H+ [cytosol]
   Genes: LAR_RS05870_missing or LRI_RS01335

41. D gluconate transport via proton symport
   D Gluconate [extracellular space] + H+ [extracellular space] ⇌ D Gluconate [cytosol] + H+ [cytosol]
   Genes: LRI_RS05510 or LAR_RS03390_missing

42. D-glucose transport via PEP:Pyr PTS
   D-Glucose [extracellular space] + Phosphoenolpyruvate [cytosol] → D-Glucose 6-phosphate [cytosol] + Pyruvate [cytosol]
   Genes: (LRI_RS03105 and (LLMG_RS03765_missing or LLMG_RS03760_missing or LLMG_RS03755_missing) and LRI_RS07350) or ((lp_2531_missing and LRI_RS03105 and LRI_RS07350) or ((lp_3520_missing and lp_3522_missing) and LRI_RS03105 and LRI_RS07350))

43. D-glucose transport in via proton symport
   D-Glucose [extracellular space] + H+ [extracellular space] → D-Glucose [cytosol] + H+ [cytosol]
   Genes: LRI_RS07690 or LRI_RS00180 or LRI_RS07535

44. L-glutamine transport via ABC system, EC 3.6.3.21
   ATP [cytosol] + L-Glutamine [extracellular space] + H2O [cytosol] → ADP [cytosol] + L-Glutamine [cytosol] + H+ [cytosol] + Phosphate [cytosol]
   Genes: (LRI_RS09390 and LRI_RS09385) or (LRI_RS07045 and LRI_RS07050 and LRI_RS07055) or (LRI_RS05860 and LRI_RS05855) or (LRI_RS02220 and LRI_RS02215 and LRI_RS02210 and LRI_RS02205)

45. Glucose lipoteichoic acid ligase
   0.01 Lipoteichoic acid n16 Lactis specific [cytosol] + 25 UDPglucose [cytosol] → 0.01 Lipoteichoic acid n25 with glucose residues LRE specific [default] + 25 H+ [cytosol] + 25 UDP [cytosol]
   Genes: lp_2498_missing or LRI_RS00425 or LRI_RS00420 or lp_1312_missing or lp_1311_missing or lp_1299_missing

46. L-glutamate transport via ABC system, EC 3.6.3.21
   ATP [cytosol] + L-Glutamate [default] + H2O [cytosol] → ADP [cytosol] + L-Glutamate [cytosol] + H+ [cytosol] + Phosphate [cytosol]
   Genes: LLMG_RS09920_missing and LLMG_RS09915_missing

47. L glutamate transport in via proton symport
   L-Glutamate [default] + H+ [extracellular space] → L-Glutamate [cytosol] + H+ [cytosol]
   Genes: LRI_RS01295

48. Glycine betaine transport via ABC system
   ATP [cytosol] + Glycine betaine [extracellular space] + H2O [cytosol] → ADP [cytosol] + Glycine betaine [cytosol] + H+ [cytosol] + Phosphate [cytosol]
   Genes: (((LRI_RS08945 and LRI_RS08940) or (LLMG_RS05325_missing and LLMG_RS05330_missing)) or ((lp_0367_missing and lp_0368_missing) or (LRI_RS08940 and LRI_RS08945 and lp_1609_missing and lp_1610_missing))) or (LRI_RS08935 or LRI_RS08940 or LRI_RS08945)

49. betaine (glycine betaine) transport in/out via proton symport
   Glycine betaine [extracellular space] + H+ [extracellular space] ⇌ Glycine betaine [cytosol] + H+ [cytosol]
   Genes: LRI_RS08950

50. Glycerol-3-phosphate : phosphate antiporter
   Glycerol 3-phosphate [extracellular space] + Phosphate [cytosol] → Glycerol 3-phosphate [cytosol] + Phosphate [extracellular space]
   Genes: LRI_RS07810

51. Glucose ribitol teichoic acid ligase
   teichoic acid containing ribitol P [default] + 25 UDPglucose [cytosol] → ribitol teichoic acid n25 with glucose substitutions [default] + 25 H+ [cytosol] + 25 UDP [cytosol]
   Genes: lp_1372_missing or LRI_RS02865 or lp_2989_missing

52. H2s transport (diffusion)
   Hydrogen sulfide [cytosol] ⇌ Hydrogen sulfide [extracellular space]

53. L-histidine transport via ABC system, EC 3.6.3.21
   ATP [cytosol] + H2O [cytosol] + L-Histidine [extracellular space] → ADP [cytosol] + H+ [cytosol] + L-Histidine [cytosol] + Phosphate [cytosol]
   Genes: LRI_RS07055 or LRI_RS07050 or LRI_RS07865

54. L histidine reversible transport via proton symport
   H+ [extracellular space] + L-Histidine [extracellular space] → H+ [cytosol] + L-Histidine [cytosol]

55. Hydroxymethylpyrimidine ABC transporter
   4-Amino-5-hydroxymethyl-2-methylpyrimidine [extracellular space] + ATP [cytosol] + H2O [cytosol] → 4-Amino-5-hydroxymethyl-2-methylpyrimidine [cytosol] + ADP [cytosol] + H+ [cytosol] + Phosphate [cytosol]
   Genes: LRI_RS01565 and LRI_RS01560

56. L isoleucine reversible transport via proton symport
   H+ [extracellular space] + L-Isoleucine [extracellular space] ⇌ H+ [cytosol] + L-Isoleucine [cytosol]
   Genes: (LRI_RS09285 or lp_0399_missing or lp_2213_missing or LRI_RS01080) or (LRI_RS01475 or (LRI_RS01080 or LRI_RS09280 or LRI_RS09285))

57. Inosine transport in via proton symport
   H+ [extracellular space] + Inosine [extracellular space] ⇌ H+ [cytosol] + Inosine [cytosol]

58. potassium transport via ABC system, EC 3.6.3.10, 3.6.3.12
   ATP [cytosol] + H2O [cytosol] + K+ [extracellular space] → ADP [cytosol] + H+ [cytosol] + K+ [cytosol] + Phosphate [cytosol]
   Genes: LRI_RS01920 or LRI_RS01925

59. L-leucine transport in via proton symport
   H+ [extracellular space] + L-Leucine [extracellular space] → H+ [cytosol] + L-Leucine [cytosol]
   Genes: LRI_RS01475

60. L leucine reversible transport via proton symport
   H+ [extracellular space] + L-Leucine [extracellular space] ⇌ H+ [cytosol] + L-Leucine [cytosol]
   Genes: (LRI_RS09285 or lp_0399_missing or lp_2213_missing or LRI_RS01080) or (LRI_RS01080 or LRI_RS09280 or LRI_RS09285)

61. lysylphosphatidyl glycerol synthetase
   L-Lysine-tRNA (Lys) [cytosol] + 0.01 Phospatidylglycerol Lactis specific [cytosol] → 0.01 1 lysyl phosphatidyl glycerol LRE specific [default] + TRNA(Lys) [cytosol]
   Genes: LRI_RS02160

62. Maltose transport via ABC system, EC 3.6.3.19
   ATP [cytosol] + H2O [cytosol] + Maltose [default] → ADP [cytosol] + H+ [cytosol] + Maltose [cytosol] + Phosphate [cytosol]
   Genes: LLMG_RS03815_missing and LLMG_RS03810_missing and LLMG_RS03820_missing

63. L malate reversible transport via proton symport
   H+ [extracellular space] + L-Malate [extracellular space] → H+ [cytosol] + L-Malate [cytosol]
   Genes: LLMG_RS08245_missing

64. D-mannose transport via PEP:Pyr PTS
   D-Mannose [extracellular space] + Phosphoenolpyruvate [cytosol] → D-Mannose 6-phosphate [cytosol] + Pyruvate [cytosol]
   Genes: (LRI_RS03105 and (LLMG_RS03765_missing or LLMG_RS03760_missing or LLMG_RS03755_missing) and LRI_RS07350) or (((lp_0576_missing and lp_0577_missing and lp_0586_missing and lp_0587_missing) or (lp_0575_missing and lp_0576_missing and lp_0577_missing)) and LRI_RS03105 and LRI_RS07350)

65. D-methionine transport via ABC system
   ATP [cytosol] + H2O [cytosol] + D-Methionine [extracellular space] → ADP [cytosol] + H+ [cytosol] + D-Methionine [cytosol] + Phosphate [cytosol]
   Genes: (LRI_RS08910 and LRI_RS08915 and LRI_RS08905) or (LRI_RS08910 and LRI_RS08915 and LLMG_RS01740_missing) or (LRI_RS08910 and LRI_RS08915 and LLMG_RS01730_missing) or (LRI_RS08910 and LRI_RS08915 and LLMG_RS01750_missing)

66. L-methionine transport via ABC system
   ATP [cytosol] + H2O [cytosol] + L-Methionine [extracellular space] → ADP [cytosol] + H+ [cytosol] + L-Methionine [cytosol] + Phosphate [cytosol]
   Genes: (LRI_RS08910 and LRI_RS08915 and LLMG_RS01730_missing) or (LRI_RS08910 and LRI_RS08915 and LLMG_RS01740_missing) or (LRI_RS08910 and LRI_RS08915 and LRI_RS08905) or (LRI_RS08910 and LRI_RS08915 and LLMG_RS01750_missing)

67. Molybdopterin guanine dinucleotide synthase
   GTP [cytosol] + H+ [cytosol] + Molybdenum cofactor [cytosol] → moldybdopterin guanine dinucleotide [default] + H2O [cytosol] + Diphosphate [cytosol]
   Genes: LRI_RS04720 and LRI_RS04725

68. magnesium transport in/out via permease (no H+)
   Mg [cytosol] ⇌ Mg [extracellular space]
   Genes: LRI_RS00980

69. Mannitol efflux via ABC system
   ATP [cytosol] + H2O [cytosol] + D-Mannitol [cytosol] → ADP [cytosol] + H+ [cytosol] + D-Mannitol [extracellular space] + Phosphate [cytosol]
   Genes: LRI_RS00835 and LRI_RS00830

70. Mannitol transport via PEP:Pyr PTS
   D-Mannitol [extracellular space] + Phosphoenolpyruvate [cytosol] → D-Mannitol 1-phosphate [cytosol] + Pyruvate [cytosol]
   Genes: (LRI_RS03105 and LLMG_RS00140_missing and LLMG_RS00150_missing and LRI_RS07350) or (((lp_0230_missing and lp_0232_missing) and LRI_RS03105 and LRI_RS07350) or (LRI_RS03105 and LRI_RS07350))

71. manganese transport via ABC system, EC 3.6.3.35
   ATP [cytosol] + H2O [cytosol] + Mn2+ [extracellular space] → ADP [cytosol] + H+ [cytosol] + Mn2+ [cytosol] + Phosphate [cytosol]
   Genes: LRI_RS08760 and LRI_RS08770 and LRI_RS08765

72. manganese transport in/out via proton symport
   H+ [extracellular space] + Mn2+ [extracellular space] ⇌ H+ [cytosol] + Mn2+ [cytosol]
   Genes: LRI_RS01935 or LRI_RS00810

73. sodium transport in/out via proton antiport (one H+)
   H+ [extracellular space] + Sodium [cytosol] ⇌ H+ [cytosol] + Sodium [extracellular space]
   Genes: LRI_RS01545 or LRI_RS08850

74. nitrite transport out via proton antiport
   H+ [extracellular space] + Nitrite [default] → H+ [cytosol] + Nitrite [default]
   Genes: LRI_RS04685

75. phospho N acetylmuramoyl pentapeptide transferase meso 2 6 diaminopimelate
   Undecaprenyl phosphate [cytosol] + UDP N acetylmuramoyl L alanyl D glutamyl meso 2 6 diaminopimeloyl D alanyl D lactate [default] → Undecaprenyl diphospho N acetylmuramoyl L alanyl D glutamyl meso 2 6 diaminopimeloyl D alanyl D lactate [default] + UMP [cytosol]
   Genes: LRI_RS06525

76. UDP N acetylglucosamine N acetylmuramyl pentapeptide pyrophosphoryl undecaprenol N acetylglucosamine transferase
   UDP-N-acetyl-D-glucosamine [cytosol] + Undecaprenyl diphospho N acetylmuramoyl L alanyl D glutamyl meso 2 6 diaminopimeloyl D alanyl D lactate [default] → H+ [cytosol] + Undecaprenyl diphospho N acetylmuramoyl N acetylglucosamine L alanyl D glutamyl meso 2 6 diaminopimeloyl D alanyl D lactate [default] + UDP [cytosol]
   Genes: LRI_RS06515

77. peptidoglycan glycosyltransferase
   Undecaprenyl diphospho N acetylmuramoyl N acetylglucosamine L alanyl D glutamyl meso 2 6 diaminopimeloyl D alanyl D lactate [default] → peptidoglycan with D lac as C terminal residue to form pentadepsipeptide [default] + Undecaprenyl diphosphate [cytosol]
   Genes: (LRI_RS05210 and LRI_RS03455 and LRI_RS06530) or (LRI_RS05210 and LRI_RS03455 and LRI_RS03755)

78. Phenylethylalcohol transport
   Phenylethyl alcohol [cytosol] ⇌ Phenylethyl alcohol [extracellular space]

79. L phenylalanine reversible transport via proton symport
   H+ [extracellular space] + L-Phenylalanine [extracellular space] ⇌ H+ [cytosol] + L-Phenylalanine [cytosol]

80. Phosphate transport via ABC system, EC 3.6.3.27
   ATP [cytosol] + H2O [cytosol] + Phosphate [extracellular space] → ADP [cytosol] + H+ [cytosol] + 2 Phosphate [cytosol]
   Genes: (LRI_RS01850 and LRI_RS01860 and LLMG_RS09490_missing and LRI_RS01865 and LRI_RS01855 and LLMG_RS09515_missing) or (lp_0733_missing and LRI_RS01850 and LRI_RS01855 and LRI_RS01860 and LRI_RS01865 and lp_0750_missing and LRI_RS01870)

81. Diphosphate transport in via ABC system
   ATP [cytosol] + H2O [cytosol] + Diphosphate [extracellular space] → ADP [cytosol] + H+ [cytosol] + Phosphate [cytosol] + Diphosphate [cytosol]
   Genes: LRI_RS01850 and LRI_RS01860 and LLMG_RS09490_missing and LRI_RS01865 and LRI_RS01855 and LLMG_RS09515_missing

82. 1 3 propanediol dehydrogenase
   Propane 1 3 diol [default] + NAD+ [cytosol] ⇌ 3_Hydroxypropanal [default] + H+ [cytosol] + NADH [cytosol]
   Genes: LRI_RS00175

83. aldehyde dehydrogenase
   3_Hydroxypropanal [default] + CoA [cytosol] + NAD+ [cytosol] → 3-Hydroxypropionyl-CoA [cytosol] + H+ [cytosol] + NADH [cytosol]
   Genes: LRI_RS08145 or LAR_RS09200_missing

84. Putrescine transport via ABC system, EC 3.6.3.31
   ATP [cytosol] + H2O [cytosol] + Putrescine [extracellular space] → ADP [cytosol] + H+ [cytosol] + Phosphate [cytosol] + Putrescine [cytosol]
   Genes: LRI_RS01645 and LRI_RS01635 and LRI_RS01640 and LRI_RS01650

85. precursor Z synthase
   GTP [cytosol] → Precursor Z in molybdenum cofactor biosynthesis [default] + Diphosphate [cytosol]
   Genes: LRI_RS09100 and LRI_RS09090 and LRI_RS04735

86. Riboflavin transport in via proton symport
   H+ [extracellular space] + Riboflavin [extracellular space] → H+ [cytosol] + Riboflavin [cytosol]

87. Ribose transport via ABC system, EC 3.6.3.17
   ATP [cytosol] + H2O [cytosol] + D-Ribose [extracellular space] → ADP [cytosol] + H+ [cytosol] + Phosphate [cytosol] + D-Ribose [cytosol]
   Genes: LRI_RS01025

88. L iditol 2 dehydrogenase
   L_Iditol [default] + NAD+ [cytosol] ⇌ H+ [cytosol] + NADH [cytosol] + L_Sorbose [default]
   Genes: LRI_RS00815

89. L sorbitol dehydrogenase L sorbose producing
   NAD+ [cytosol] + L_Sorbitol [default] → H+ [cytosol] + NADH [cytosol] + L_Sorbose [default]
   Genes: LRI_RS00815

90. Sucrose phosphorylase
   Phosphate [cytosol] + Sucrose [default] → D-Fructose [cytosol] + D-Glucose 1-phosphate [cytosol]
   Genes: LRI_RS01995

91. Sulfate transport in via proton symport
   H+ [extracellular space] + Sulfate [extracellular space] → H+ [cytosol] + Sulfate [cytosol]
   Genes: LLMG_RS00350_missing

92. Spermidine transport via ABC system, EC 3.6.3.31
   ATP [cytosol] + H2O [cytosol] + Spermidine [extracellular space] → ADP [cytosol] + H+ [cytosol] + Phosphate [cytosol] + Spermidine [cytosol]
   Genes: LRI_RS01645 and LRI_RS01635 and LRI_RS01640 and LRI_RS01650

93. Sucrose transport via PEP:Pyr PTS
   Phosphoenolpyruvate [cytosol] + Sucrose [extracellular space] → Pyruvate [cytosol] + Sucrose 6-phosphate [cytosol]
   Genes: ((LRI_RS03105 and LRI_RS07350) or (LRI_RS03105 and LLMG_RS07195_missing and LRI_RS07350)) or (((lp_0185_missing or lp_3219_missing) and LRI_RS03105 and LRI_RS07350) or ((lp_3520_missing and lp_3522_missing) and LRI_RS03105 and LRI_RS07350))

94. Sulfate transporter via ABC
   ATP [cytosol] + H2O [cytosol] + Sulfate [extracellular space] → ADP [cytosol] + H+ [cytosol] + Phosphate [cytosol] + Sulfate [cytosol]
   Genes: LRI_RS03490

95. thymidine transport in via proton symport
   H+ [extracellular space] + Thymidine [default] → H+ [cytosol] + Thymidine [cytosol]
   Genes: LRI_RS09375

96. Thiamine transport via ABC system
   ATP [cytosol] + H2O [cytosol] + Thiamin [extracellular space] → ADP [cytosol] + H+ [cytosol] + Phosphate [cytosol] + Thiamin [cytosol]

97. Trehalose transport via PEP:Pyr PTS, EC 2.7.1.69
   Phosphoenolpyruvate [cytosol] + Trehalose [extracellular space] → Pyruvate [cytosol] + Alpha,alpha'-Trehalose 6-phosphate [cytosol]
   Genes: (LRI_RS03105 and LLMG_RS02305_missing and LRI_RS07350) or ((lp_0264_missing and lp_0265_missing) and LRI_RS03105 and LRI_RS07350)

98. L tryptophan reversible transport via proton symport
   H+ [extracellular space] + L-Tryptophan [extracellular space] ⇌ H+ [cytosol] + L-Tryptophan [cytosol]

99. L-tyrosine transport in/out via proton symport
   H+ [extracellular space] + L-Tyrosine [extracellular space] ⇌ H+ [cytosol] + L-Tyrosine [cytosol]
   Genes: LRI_RS09045 or LRI_RS00960

100. Uracil transport in via proton symport
   H+ [extracellular space] + Uracil [extracellular space] → H+ [cytosol] + Uracil [cytosol]
   Genes: LRI_RS07335

101. L valine reversible transport via proton symport
   H+ [extracellular space] + L-Valine [extracellular space] ⇌ H+ [cytosol] + L-Valine [cytosol]
   Genes: LRI_RS01080 or LRI_RS09280 or LRI_RS09285

102. Xanthine transport in via proton symport
   H+ [extracellular space] + Xanthine [extracellular space] → H+ [cytosol] + Xanthine [cytosol]
   Genes: LRI_RS00965

103. Zinc transport via ABC system, EC 3.6.3.5
   ATP [cytosol] + H2O [cytosol] + Zinc [extracellular space] → ADP [cytosol] + H+ [cytosol] + Phosphate [cytosol] + Zinc [cytosol]
   Genes: LRI_RS08765 and LLMG_RS12025_missing and LLMG_RS12035_missing

104. Arginineornithine antiporter
   L-Arginine [extracellular space] + L Ornithine [cytosol] ⇌ L-Arginine [cytosol] + L Ornithine [extracellular space]
   Genes: (LLMG_RS11565_missing or LRI_RS02885) or (LRI_RS07400 or LRI_RS01980 or LRI_RS07405 or LAR_RS09710_missing or LRI_RS02885)

105. ornithine transport in via proton symport
   H+ [extracellular space] + L Ornithine [extracellular space] → H+ [cytosol] + L Ornithine [cytosol]
   Genes: LRI_RS07400

106. Copper transport via ABC system, EC 3.6.3.4
   ATP [cytosol] + Cu2+ [extracellular space] + H2O [cytosol] → ADP [cytosol] + Copper [cytosol] + H+ [cytosol] + Phosphate [cytosol]
   Genes: LRI_RS07475 and LRI_RS07480

107. Copper export via ATPase, EC 3.6.3.-, 3.6.3.4
   ATP [cytosol] + Copper [cytosol] + H2O [cytosol] → ADP [cytosol] + Cu2+ [extracellular space] + H+ [cytosol] + Phosphate [cytosol]
   Genes: LRI_RS07470

108. L-proline transport via ABC system
   ATP [cytosol] + H2O [cytosol] + L-Proline [extracellular space] → ADP [cytosol] + H+ [cytosol] + Phosphate [cytosol] + L-Proline [cytosol]
   Genes: LLMG_RS05325_missing and LLMG_RS05330_missing

109. L proline transport out via proton antiport
   H+ [extracellular space] + L-Proline [cytosol] → H+ [cytosol] + L-Proline [extracellular space]

110. L threonine reversible transport via proton symport
   H+ [extracellular space] + L-Threonine [extracellular space] ⇌ H+ [cytosol] + L-Threonine [cytosol]

111. L-threonine transport out via proton antiport
   H+ [extracellular space] + L-Threonine [cytosol] → H+ [cytosol] + L-Threonine [extracellular space]
   Genes: LRI_RS02255 or LRI_RS02135 or LRI_RS02260

Genes: lp_2647_missing, lp_2648_missing, lp_2649_missing, lp_2650_missing, LRI_RS03105, LRI_RS07350, lp_2531_missing, lp_2969_missing, LLMG_RS01620_missing, LLMG_RS01625_missing, LLMG_RS01635_missing, LLMG_RS01630_missing, LRI_RS07260, LRI_RS06385, LLMG_RS11565_missing, LRI_RS02885, LRI_RS07400, LRI_RS01980, LRI_RS07405, LAR_RS09710_missing, LRI_RS07330, LLMG_RS09750_missing, LRI_RS07305, LLMG_RS09730_missing, LRI_RS07300, LRI_RS07310, LLMG_RS09755_missing, LLMG_RS09765_missing, lp_2363_missing, LRI_RS07315, lp_2368_missing, lp_2369_missing, LRI_RS07295, LRI_RS07320, LAR_RS02470_missing, lp_0367_missing, lp_0368_missing, LRI_RS08940, LRI_RS08945, lp_1609_missing, lp_1610_missing, LRI_RS08935, LRI_RS08950, LRI_RS00585, LRI_RS00980, LRI_RS08275, LRI_RS08270, LRI_RS08280, LRI_RS07475, LRI_RS07480, LRI_RS07470, LRI_RS03290, LLMG_RS01930_missing, LRI_RS08600, LRI_RS08605, lp_2017_missing, LRI_RS08615, lp_1406_missing, LRI_RS01425, LRI_RS07690, LRI_RS05365, LRI_RS04665, LLMG_RS01785_missing, LLMG_RS01790_missing, LLMG_RS01800_missing, LLMG_RS07900_missing, LLMG_RS03765_missing, LLMG_RS03760_missing, LLMG_RS03755_missing, lp_2097_missing, lp_3599_missing, lp_3600_missing, lp_3601_missing, LRI_RS01515, lp_3547_missing, lp_3548_missing, LAR_RS05870_missing, LRI_RS01335, LRI_RS05510, LAR_RS03390_missing, lp_3520_missing, lp_3522_missing, LRI_RS00180, LRI_RS07535, LRI_RS09390, LRI_RS09385, LRI_RS07045, LRI_RS07050, LRI_RS07055, LRI_RS05860, LRI_RS05855, LRI_RS02220, LRI_RS02215, LRI_RS02210, LRI_RS02205, lp_2498_missing, LRI_RS00425, LRI_RS00420, lp_1312_missing, lp_1311_missing, lp_1299_missing, LLMG_RS09920_missing, LLMG_RS09915_missing, LRI_RS01295, LLMG_RS05325_missing, LLMG_RS05330_missing, LRI_RS07810, lp_1372_missing, LRI_RS02865, lp_2989_missing, LRI_RS07865, LRI_RS01565, LRI_RS01560, LRI_RS09285, lp_0399_missing, lp_2213_missing, LRI_RS01080, LRI_RS01475, LRI_RS09280, LRI_RS01920, LRI_RS01925, LRI_RS02160, LLMG_RS03815_missing, LLMG_RS03810_missing, LLMG_RS03820_missing, LLMG_RS08245_missing, lp_0576_missing, lp_0577_missing, lp_0586_missing, lp_0587_missing, lp_0575_missing, LRI_RS08910, LRI_RS08915, LRI_RS08905, LLMG_RS01740_missing, LLMG_RS01730_missing, LLMG_RS01750_missing, LRI_RS04720, LRI_RS04725, LRI_RS00835, LRI_RS00830, LLMG_RS00140_missing, LLMG_RS00150_missing, lp_0230_missing, lp_0232_missing, LRI_RS08760, LRI_RS08770, LRI_RS08765, LRI_RS01935, LRI_RS00810, lp_1479_missing, LRI_RS04740, LRI_RS07115, LRI_RS07120, LRI_RS06445, LRI_RS06450, LRI_RS05345, LRI_RS01545, LRI_RS08850, LRI_RS04685, LRI_RS06525, LRI_RS08145, LAR_RS09200_missing, LRI_RS05210, LRI_RS03455, LRI_RS06530, LRI_RS03755, LRI_RS01850, LRI_RS01860, LLMG_RS09490_missing, LRI_RS01865, LRI_RS01855, LLMG_RS09515_missing, lp_0733_missing, lp_0750_missing, LRI_RS01870, LRI_RS00175, LRI_RS01645, LRI_RS01635, LRI_RS01640, LRI_RS01650, LRI_RS09100, LRI_RS09090, LRI_RS04735, LRI_RS01025, LRI_RS00815, LRI_RS01995, LRI_RS02255, LRI_RS02135, LRI_RS02260, LLMG_RS00350_missing, LLMG_RS07195_missing, lp_0185_missing, lp_3219_missing, LRI_RS03490, LRI_RS09375, LLMG_RS02305_missing, lp_0264_missing, lp_0265_missing, LRI_RS09045, LRI_RS00960, LRI_RS06515, LRI_RS07335, LRI_RS00965, LLMG_RS12025_missing, LLMG_RS12035_missing

Subsystem: Transport